One subsystem of L_lactis_310 (DriesClose/Validation-PaRMMoSaHN), a genome-scale metabolic model of an organism or community that the file does not name: 3 reactions and 1 gene.

- ATP + Pyridoxal → H+ + ADP + Pyridoxal phosphate in the cytosol. ATP:pyridoxal 5'-phosphotransferase (EC 2.7.1.35), encoded by MAHDIM_02825.
- ATP + Pyridoxol → H+ + ADP + Pyridoxine phosphate in the cytosol. ATP:pyridoxine 5'-phosphotransferase (EC 2.7.1.35), encoded by MAHDIM_02825.
- ATP + PM → H+ + ADP + Pyridoxamine phosphate in the cytosol. ATP:pyridoxal 5'-phosphotransferase (EC 2.7.1.35), encoded by MAHDIM_02825.

Subsystem: pyridoxal 5'-phosphate salvage II (plants)